One subsystem of Path2Models BMID000000141674, a genome-scale metabolic model of Methanocella conradii (strain DSM 24694 / JCM 17849 / CGMCC 1.5162 / HZ254): 3 reactions and 4 genes.
The model assigns no subsystems; reactions are grouped by the KEGG pathway of their KEGG reaction, so a group may be only a fragment of its pathway. Arrows are two-way because the pipeline did not curate directions.

1. L-Glutamine amidohydrolase, EC 1.4.1.13, 1.4.7.1, 3.5.1.2, 3.5.1.38, 4.3.3.6, 6.3.5.4, 6.3.5.5
   H2O + L-glutamine zwitterion <=> NH4(+) + L-glutamate  (intracellular)
   Genes: glnA [Mtc_0371] or glnA [Mtc_1403]
   KEGG R00256

2. L-glutamate:NAD+ oxidoreductase (deaminating), EC 1.4.1.2, 1.4.1.3, 1.4.1.4
   H2O + NAD(+) + L-glutamate <=> H(+) + NADH(2-) + NH4(+) + 2-oxoglutarate  (intracellular)
   Genes: gltA [Mtc_1107] or MTC_RS06765 [Mtc_1359] or MTC_RS06865 [Mtc_1379]
   KEGG R00243

3. L-Glutamate:NADP+ oxidoreductase (deaminating), EC 1.4.1.13, 1.4.1.2, 1.4.1.3, 1.4.1.4
   H2O + NADP(+) + L-glutamate <=> H(+) + NH4(+) + 2-oxoglutarate + NADPH  (intracellular)
   Genes: gltA [Mtc_1107] or MTC_RS06765 [Mtc_1359] or MTC_RS06865 [Mtc_1379]
   KEGG R00248

Genes: glnA, gltA, MTC_RS06765, MTC_RS06865

Subsystem: D-Glutamine and D-glutamate metabolism